AGORA2 Salmonella enterica subsp enterica serovar Heidelberg str CFSAN00328: Pyruvate metabolism
Organism: Salmonella enterica subsp enterica serovar Heidelberg str CFSAN00328
24 reactions and 32 genes.

- Aminoacetaldehyde + H2O + NAD+ <=> Glycine + 2 H+ + NADH in the cytosol. aldehyde dehydrogenase (aminoacetaldehyde, nad[c]) (EC 1.2.1.3), encoded by CFSAN00328_RS29110. MetaNetX MNXR27865.
- CO2 + NADH + Succinyl-CoA => 2-Oxoglutarate + CoA + NAD+ in the cytosol. 2-Oxogluterate synthase (EC 1.2.4.2, 1.8.1.4, 2.3.1.61), encoded by CFSAN00328_RS38350 or CFSAN00328_RS38345. MetaNetX MNXR595.
- D-Glyceraldehyde + H+ + NADH <=> Glycerol + NAD+ in the cytosol. alcohol dehydrogenase (glycerol) (EC 1.1.1.1), encoded by CFSAN00328_RS45660 or CFSAN00328_RS32220 or CFSAN00328_RS26880. MetaNetX MNXR68334.
- H2O + (S)-lactaldehyde + NAD+ => 2 H+ + L-lactate + NADH in the cytosol. Lactaldehyde Dehydrogenase (EC 1.2.1.22), encoded by CFSAN00328_RS43610 or CFSAN00328_RS29995. Rhea 14280; KEGG R01446; MetaNetX MNXR101018.
- 2 Ferricytochrome c + L-lactate => 2 Ferrocytochrome C + 2 H+ + Pyruvate in the cytosol. L-Lactate dehydrogenase, irreversible, encoded by CFSAN00328_RS26260.
- D-lactate + NAD+ <=> H+ + NADH + Pyruvate in the cytosol. D-Lactate Dehydrogenase (EC 1.1.1.28), encoded by CFSAN00328_RS46045 or CFSAN00328_RS40720. Rhea 16372; KEGG R00704; MetaNetX MNXR101037.
- CoA + Pyruvate => Acetyl-CoA + Formate in the cytosol. pyruvate formate lyase (EC 2.3.1.54), encoded by (CFSAN00328_RS36060 or CFSAN00328_RS41270 or CFSAN00328_RS25510) or (CFSAN00328_RS36065 or CFSAN00328_RS41260). MetaNetX MNXR4175.
- Acetaldehyde + CoA + NAD+ <=> Acetyl-CoA + H+ + NADH in the cytosol. acetaldehyde dehydrogenase (acetylating) (EC 1.2.1.10), encoded by CFSAN00328_RS33470 or CFSAN00328_RS26880. MetaNetX MNXR353.
- Acetyl-CoA + Carboxybiotin-carboxyl-carrier protein => Holocarboxylase (biotin covalent bound to Lys residue of apoC) + Malonyl-CoA in the cytosol. Acetyl-CoA:carbon-dioxide ligase (ADP-forming) (EC 6.4.1.2), encoded by CFSAN00328_RS30480 and CFSAN00328_RS40315. MetaNetX MNXR48676.
- Acetyl-CoA + CO2 + Reduced ferredoxin <=> CoA + Oxidized ferredoxin + H+ + Pyruvate in the cytosol. Pyruvate-flavodoxin oxidoreductase (EC 1.2.7.-) (EC 1.2.7.1), encoded by CFSAN00328_RS46060. MetaNetX MNXR84837.
- H2O + Pyruvate + Ubiquinone-8 => Acetate + CO2 + Ubiquinol-8 in the cytosol. pyruvate oxidase (EC 1.2.2.2), encoded by CFSAN00328_RS36330. MetaNetX MNXR55841.
- Acetate + ATP <=> Acetyl phosphate + ADP in the cytosol. acetate kinase (EC 2.7.2.1), encoded by CFSAN00328_RS39565 or CFSAN00328_RS25515. MetaNetX MNXR390.
- Acetyl phosphate + H2O => Acetate + H+ + phosphate in the cytosol. acylphosphatase (2) (EC 3.6.1.7), encoded by CFSAN00328_RS41855. MetaNetX MNXR461.
- Acetyl-CoA + phosphate <=> Acetyl phosphate + CoA in the cytosol. phosphotransacetylase (EC 2.3.1.8), encoded by CFSAN00328_RS40170. MetaNetX MNXR4502.
- H+ + Pyruvate => Acetaldehyde + CO2 in the cytosol. pyruvate decarboxylase (EC 4.1.1.1), encoded by CFSAN00328_RS33760 or CFSAN00328_RS37645. MetaNetX MNXR4550.
- L-lactate + Ubiquinone-8 => Pyruvate + Ubiquinol-8 in the cytosol. L-Lactate dehydrogenase (ubiquinone) (EC 1.1.2.3), encoded by CFSAN00328_RS26260. MetaNetX MNXR55668.
- L-lactate + Menaquinone 8 => Menaquinol 8 + Pyruvate in the cytosol. L-Lactate dehydrogenase (menaquinone) (EC 1.1.2.3), encoded by CFSAN00328_RS26260. MetaNetX MNXR69304.
- L-malate + NADP+ => CO2 + NADPH + Pyruvate in the cytosol. Malic Enzyme (NADP) (EC 1.1.1.40), encoded by CFSAN00328_RS33430. Rhea 18256; KEGG R00216; MetaNetX MNXR101443.
- Dihydroxyacetone phosphate => methylglyoxal + phosphate in the cytosol. Methylglyoxal Synthase (EC 4.2.3.3), encoded by CFSAN00328_RS41820. Rhea 17940; KEGG R01016; MetaNetX MNXR101551.
- Reduced glutathione + methylglyoxal => (R)-S-lactoylglutathionate(1-) in the cytosol. Lactoylglutathione Lyase (EC 4.4.1.5), encoded by CFSAN00328_RS45005. Rhea 19072; KEGG R02530; MetaNetX MNXR100355.
- H2O + (R)-S-lactoylglutathionate(1-) => Reduced glutathione + H+ + D-lactate in the cytosol. Hydroxyacylglutathione Hydrolase (EC 3.1.2.6), encoded by CFSAN00328_RS33805. Rhea 25248; KEGG R01736; MetaNetX MNXR100353.
- 2 Ferricytochrome c + D-lactate => 2 Ferrocytochrome C + 2 H+ + Pyruvate in the cytosol. D-Lactate dehydrogenase irreversible (EC 1.1.2.4, 1.1.2.5), encoded by CFSAN00328_RS46045 or CFSAN00328_RS40720. MetaNetX MNXR68632.
- D-lactate + Ubiquinone-8 => Pyruvate + Ubiquinol-8 in the cytosol. D-lactate dehydrogenase (EC 1.1.2.4), encoded by CFSAN00328_RS46045 or CFSAN00328_RS40720. MetaNetX MNXR69308.
- H+ + Oxaloacetate + phosphate <=> CO2 + H2O + Phosphoenolpyruvate in the cytosol. phosphoenolpyruvate carboxylase, reversible (EC 4.1.1.31), encoded by CFSAN00328_RS29650. MetaNetX MNXR4381.

Genes: CFSAN00328_RS29110, CFSAN00328_RS33470, CFSAN00328_RS26880, CFSAN00328_RS30480, CFSAN00328_RS40315, CFSAN00328_RS39565, CFSAN00328_RS25515, CFSAN00328_RS41855, CFSAN00328_RS38350, CFSAN00328_RS38345, CFSAN00328_RS45660, CFSAN00328_RS32220, CFSAN00328_RS46045, CFSAN00328_RS40720, CFSAN00328_RS33805, CFSAN00328_RS43610, CFSAN00328_RS29995, CFSAN00328_RS45005, CFSAN00328_RS26260, CFSAN00328_RS33430, CFSAN00328_RS41820, CFSAN00328_RS36060, CFSAN00328_RS41270, CFSAN00328_RS25510, CFSAN00328_RS36065, CFSAN00328_RS41260, CFSAN00328_RS46060, CFSAN00328_RS36330, CFSAN00328_RS29650, CFSAN00328_RS40170, CFSAN00328_RS33760, CFSAN00328_RS37645